One subsystem of 2016_06_29_EIs (marichards/methanococcus), a genome-scale metabolic model of an organism or community that the file does not name: 19 reactions and 2 genes.

1. aminopeptidase
   H+ + H2O + met-L-ala-L <-> L-Methionine + L-Alanine  (cytosol)
   Genes: MMP1204 or MMP1444

2. aminopeptidase
   H2O + ala-L-Thr-L <-> L-Alanine + L-Threonine  (cytosol)
   Genes: MMP1204 or MMP1444

3. aminopeptidase
   H2O + ala-L-glu-L <-> L-Alanine + L-Glutamate  (cytosol)
   Genes: MMP1204 or MMP1444

4. aminopeptidase
   H2O + gly-glu-L <-> Glycine + L-Glutamate  (cytosol)
   Genes: MMP1204 or MMP1444

5. aminopeptidase, EC 3.4.13.18
   H2O + gly-asp-L <-> L-Aspartate + Glycine  (cytosol)
   Genes: MMP1204 or MMP1444

6. Gly-Cys aminopeptidase, EC 3.4.11.2
   H2O + Gly-Cys <-> Glycine + L-Cysteine  (cytosol)
   Genes: MMP1204 or MMP1444

7. aminopeptidase
   H2O + gly-asn-L <-> Glycine + L-Asparagine  (cytosol)
   Genes: MMP1204 or MMP1444

8. Gly-Leu aminopeptidase, EC 3.4.11.2
   H2O + Gly-Leu <-> Glycine + L-Leucine  (cytosol)
   Genes: MMP1204 or MMP1444

9. aminopeptidase, EC 3.4.13.18
   H2O + L-alanylglycine <-> L-Alanine + Glycine  (cytosol)
   Genes: MMP1204 or MMP1444

10. membrane alanyl aminopeptidase, EC 3.4.11.2, 3.4.11.1, 3.4.11.23, 3.4.13.3
   H2O + Cys-Gly <-> Glycine + L-Cysteine  (cytosol)
   Genes: MMP1204 or MMP1444

11. aminopeptidase, EC 3.4.13.18
   H2O + Gly-Gln <-> Glycine + L-Glutamine  (cytosol)
   Genes: MMP1204 or MMP1444

12. Gly-Phe aminopeptidase, EC 3.4.11.2
   H2O + Gly-Phe <-> Glycine + L-Phenylalanine  (cytosol)
   Genes: MMP1204 or MMP1444

13. Gly-Try aminopeptidase, EC 3.4.11.2
   H2O + Gly-Tyr <-> Glycine + L-Tyrosine  (cytosol)
   Genes: MMP1204 or MMP1444

14. aminopeptidase, EC 3.4.13.18
   H2O + Gly-Met <-> L-Methionine + Glycine  (cytosol)
   Genes: MMP1204 or MMP1444

15. aminopeptidase, EC 3.4.13.18
   H2O + Ala-Gln <-> L-Alanine + L-Glutamine  (cytosol)
   Genes: MMP1204 or MMP1444

16. aminopeptidase, EC 3.4.13.18
   H2O + ala-L-asp-L <-> L-Alanine + L-Aspartate  (cytosol)
   Genes: MMP1204 or MMP1444

17. aminopeptidase, EC 3.4.13.18
   H2O + Ala-His <-> L-Alanine + L-Histidine  (cytosol)
   Genes: MMP1204 or MMP1444

18. aminopeptidase
   H2O + gly-pro-L -> H+ + Glycine + L-Proline  (cytosol)
   Genes: MMP1204 or MMP1444

19. aminopeptidase, EC 3.4.13.18
   H2O + Ala-Leu -> L-Alanine + L-Leucine  (cytosol)
   Genes: MMP1204 or MMP1444

Subsystem: Protein Degradation